MYb375 (Mvgnu/glyclact): Butanoate metabolism
Organism: an organism or community that the file does not name
14 reactions and 11 genes.
The model file names no subsystems; reactions are grouped by the subsystem or pathway that their identifiers have in BiGG, VMH, KEGG or MetaCyc, so a group may be only a fragment of its pathway.

- (R)-3-Hydroxybutanoate + NAD+ <-> Acetoacetate + H+ + NADH in the cytosol. 3-HYDROXYBUTYRATE-DEHYDROGENASE-RXN (EC 1.1.1.30), no gene assigned.
- R R 2 3 Butanediol + NAD+ <-> R Acetoin + H+ + NADH in the cytosol. R R  butanediol dehydrogenase (EC 1.1.1.4), encoded by NOEGBLFC_02768.
- R Acetoin + NAD+ -> Diacetyl + H+ + NADH in the cytosol. Acetoin dehydrogenase (EC 1.1.1.303), encoded by NOEGBLFC_01697 or NOEGBLFC_02996.
- Diacetyl + NADH + H+ -> R Acetoin + NAD+ in the cytosol. ACTD_1, encoded by NOEGBLFC_00960.
- R Acetoin + NADP+ -> Diacetyl + H+ + NADPH in the cytosol. Acetoin dehydrogenase, encoded by NOEGBLFC_01697 or NOEGBLFC_02996.
- Diacetyl + NADH + H+ -> S-acetoin + NAD+ in the cytosol. SAOR, encoded by NOEGBLFC_00960.
- R Acetoin <-> S-acetoin in the cytosol. ARSR, no gene assigned.
- CO2 + H2O <-> H+ + Bicarbonate in the cytosol. HCO3 equilibration reaction (EC 4.2.1.1), encoded by NOEGBLFC_01166 or NOEGBLFC_02500 or NOEGBLFC_02501 or NOEGBLFC_03099 (can also be spontaneous).
- Crotonoyl-CoA + H+ + NADPH -> Butanoyl-CoA + NADP+ in the cytosol. T2ECR, encoded by NOEGBLFC_03312.
- Butanoyl-CoA + H+ + NADPH -> Butanal + CoA + NADP+ in the cytosol. BNOCA, encoded by NOEGBLFC_00514.
- Butanal + H+ + NADH <-> 1-Butanol + NAD+ in the cytosol. Butanol synthase (EC 1.1.1.-), encoded by NOEGBLFC_00514 or NOEGBLFC_02346.
- Butanal + H+ + NADPH -> 1-Butanol + NADP+ in the cytosol. Butanol synthase (NADPH) (EC 1.1.1.-, 1.1.1.1, 1.1.1.188, 1.1.1.2, 1.1.1.21), encoded by NOEGBLFC_00514.
- Butanoyl-CoA + H+ + NADH -> Butanal + CoA + NAD+ in the cytosol. Butyryl-coA reductase (NADH) (EC 1.2.1.10, 1.2.1.57, 1.2.1.87), encoded by NOEGBLFC_00514.
- 4 H+ + Vinylacetyl-CoA <-> Crotonyl-CoA in the cytosol. VACOAI_2, no gene assigned.